Reactions with no subsystem in Homo sapiens (part 10 of 17)
Subsystem of EC_HMR (SysBioChalmers/EnzymeConstrained_humanModels), a genome-scale metabolic model of Homo sapiens. It holds 5179 reactions.

2032. (reversible) (No1)
   0.00015015 prot_P34913 + pmet_HMR_1058_REV → H2O + hepoxilin A3  (peroxisome)

2033. (reversible) (arm)
   hepoxilin A3 → pmet_HMR_1048_REV  (peroxisome)

2034. (reversible) (No1)
   4.14594e-07 prot_Q96SL4 + pmet_HMR_1048_REV → 12(S)-HPETE  (peroxisome)

2035. (reversible) (No2)
   7.03235e-07 prot_P30041 + pmet_HMR_1048_REV → 12(S)-HPETE  (peroxisome)

2036. (reversible) (No3)
   4.14594e-07 prot_Q8TED1 + pmet_HMR_1048_REV → 12(S)-HPETE  (peroxisome)

2037. (reversible) (No4)
   3.0525e-06 prot_P36969 + pmet_HMR_1048_REV → 12(S)-HPETE  (peroxisome)

2038. (reversible) (No5)
   4.14594e-07 prot_P18283 + pmet_HMR_1048_REV → 12(S)-HPETE  (peroxisome)

2039. (reversible) (No6)
   4.14594e-07 prot_P22352 + pmet_HMR_1048_REV → 12(S)-HPETE  (peroxisome)

2040. (reversible) (No7)
   4.14594e-07 prot_O75715 + pmet_HMR_1048_REV → 12(S)-HPETE  (peroxisome)

2041. (reversible) (No8)
   4.14594e-07 prot_Q98234 + pmet_HMR_1048_REV → 12(S)-HPETE  (peroxisome)

2042. (reversible) (No2)
   0.000326103 prot_P07099 + pmet_HMR_1058_REV → H2O + hepoxilin A3  (peroxisome)

2043. (No2)
   0.000326103 prot_P07099 + pmet_HMR_1058 → trioxilin A3  (peroxisome)

2044. (reversible) (No2)
   0.000479837 prot_Q9H4Y5 + pmet_HMR_1054_REV → GSH + hepoxilin A3  (peroxisome)

2045. (reversible) (No3)
   2.89352e-08 prot_P09211 + pmet_HMR_1054_REV → GSH + hepoxilin A3  (peroxisome)

2046. (reversible) (No4)
   2.89352e-08 prot_Q99735 + pmet_HMR_1054_REV → GSH + hepoxilin A3  (peroxisome)

2047. (reversible) (No5)
   2.89352e-08 prot_P0CG30 + pmet_HMR_1054_REV → GSH + hepoxilin A3  (peroxisome)

2048. (reversible) (No6)
   2.89352e-08 prot_O43708 + pmet_HMR_1054_REV → GSH + hepoxilin A3  (peroxisome)

2049. (reversible) (No7)
   2.89352e-08 prot_P09488 + pmet_HMR_1054_REV → GSH + hepoxilin A3  (peroxisome)

2050. (reversible) (No8)
   2.89352e-08 prot_P46439 + pmet_HMR_1054_REV → GSH + hepoxilin A3  (peroxisome)

2051. (reversible) (No9)
   2.89352e-08 prot_P21266 + pmet_HMR_1054_REV → GSH + hepoxilin A3  (peroxisome)

2052. (reversible) (No10)
   2.89352e-08 prot_O14880 + pmet_HMR_1054_REV → GSH + hepoxilin A3  (peroxisome)

2053. (reversible) (No11)
   3.7037e-06 prot_O14684 + pmet_HMR_1054_REV → GSH + hepoxilin A3  (peroxisome)

2054. (reversible) (No12)
   0.000479837 prot_P78417 + pmet_HMR_1054_REV → GSH + hepoxilin A3  (peroxisome)

2055. (reversible) (No13)
   2.89352e-08 prot_O60760 + pmet_HMR_1054_REV → GSH + hepoxilin A3  (peroxisome)

2056. (reversible) (No14)
   2.89352e-08 prot_Q03013 + pmet_HMR_1054_REV → GSH + hepoxilin A3  (peroxisome)

2057. (reversible) (No15)
   2.89352e-08 prot_O15217 + pmet_HMR_1054_REV → GSH + hepoxilin A3  (peroxisome)

2058. (reversible) (No16)
   2.89352e-08 prot_Q16772 + pmet_HMR_1054_REV → GSH + hepoxilin A3  (peroxisome)

2059. (reversible) (No17)
   2.89352e-08 prot_Q7RTV2 + pmet_HMR_1054_REV → GSH + hepoxilin A3  (peroxisome)

2060. (reversible) (No18)
   2.89352e-08 prot_Q9Y2Q3 + pmet_HMR_1054_REV → GSH + hepoxilin A3  (peroxisome)

2061. (reversible) (No19)
   2.89352e-08 prot_P28161 + pmet_HMR_1054_REV → GSH + hepoxilin A3  (peroxisome)

2062. (reversible) (No20)
   2.89352e-08 prot_P08263 + pmet_HMR_1054_REV → GSH + hepoxilin A3  (peroxisome)

2063. (reversible) (No21)
   2.89352e-08 prot_P09210 + pmet_HMR_1054_REV → GSH + hepoxilin A3  (peroxisome)

2064. (No2)
   0.000479837 prot_Q9H4Y5 + pmet_HMR_1054 → hepoxilin A3-c  (peroxisome)

2065. (No3)
   2.89352e-08 prot_P09211 + pmet_HMR_1054 → hepoxilin A3-c  (peroxisome)

2066. (No4)
   2.89352e-08 prot_Q99735 + pmet_HMR_1054 → hepoxilin A3-c  (peroxisome)

2067. (No5)
   2.89352e-08 prot_P0CG30 + pmet_HMR_1054 → hepoxilin A3-c  (peroxisome)

2068. (No6)
   2.89352e-08 prot_O43708 + pmet_HMR_1054 → hepoxilin A3-c  (peroxisome)

2069. (No7)
   2.89352e-08 prot_P09488 + pmet_HMR_1054 → hepoxilin A3-c  (peroxisome)

2070. (No8)
   2.89352e-08 prot_P46439 + pmet_HMR_1054 → hepoxilin A3-c  (peroxisome)

2071. (No9)
   2.89352e-08 prot_P21266 + pmet_HMR_1054 → hepoxilin A3-c  (peroxisome)

2072. (No10)
   2.89352e-08 prot_O14880 + pmet_HMR_1054 → hepoxilin A3-c  (peroxisome)

2073. (No11)
   3.7037e-06 prot_O14684 + pmet_HMR_1054 → hepoxilin A3-c  (peroxisome)

2074. (No12)
   0.000479837 prot_P78417 + pmet_HMR_1054 → hepoxilin A3-c  (peroxisome)

2075. (No13)
   2.89352e-08 prot_O60760 + pmet_HMR_1054 → hepoxilin A3-c  (peroxisome)

2076. (No14)
   2.89352e-08 prot_Q03013 + pmet_HMR_1054 → hepoxilin A3-c  (peroxisome)

2077. (No15)
   2.89352e-08 prot_O15217 + pmet_HMR_1054 → hepoxilin A3-c  (peroxisome)

2078. (No16)
   2.89352e-08 prot_Q16772 + pmet_HMR_1054 → hepoxilin A3-c  (peroxisome)

2079. (No17)
   2.89352e-08 prot_Q7RTV2 + pmet_HMR_1054 → hepoxilin A3-c  (peroxisome)

2080. (No18)
   2.89352e-08 prot_Q9Y2Q3 + pmet_HMR_1054 → hepoxilin A3-c  (peroxisome)

2081. (No19)
   2.89352e-08 prot_P28161 + pmet_HMR_1054 → hepoxilin A3-c  (peroxisome)

2082. (No20)
   2.89352e-08 prot_P08263 + pmet_HMR_1054 → hepoxilin A3-c  (peroxisome)

2083. (No21)
   2.89352e-08 prot_P09210 + pmet_HMR_1054 → hepoxilin A3-c  (peroxisome)

2084. (No2)
   7.03235e-07 prot_P30041 + pmet_HMR_1048 → hepoxilin A3  (peroxisome)

2085. (No3)
   4.14594e-07 prot_Q8TED1 + pmet_HMR_1048 → hepoxilin A3  (peroxisome)

2086. (No4)
   3.0525e-06 prot_P36969 + pmet_HMR_1048 → hepoxilin A3  (peroxisome)

2087. (No5)
   4.14594e-07 prot_P18283 + pmet_HMR_1048 → hepoxilin A3  (peroxisome)

2088. (No6)
   4.14594e-07 prot_P22352 + pmet_HMR_1048 → hepoxilin A3  (peroxisome)

2089. (No7)
   4.14594e-07 prot_O75715 + pmet_HMR_1048 → hepoxilin A3  (peroxisome)

2090. (No8)
   4.14594e-07 prot_Q98234 + pmet_HMR_1048 → hepoxilin A3  (peroxisome)

2091. (No2)
   1.41004e-05 prot_P49753 + pmet_HMR_3015 → arachidonate + CoA  (peroxisome)

2092. (No3)
   7.38211e-06 prot_P50897 + pmet_HMR_3015 → arachidonate + CoA  (peroxisome)

2093. (No4)
   1.41004e-05 prot_Q14032 + pmet_HMR_3015 → arachidonate + CoA  (peroxisome)

2094. (No5)
   1.41004e-05 prot_Q8N9L9 + pmet_HMR_3015 → arachidonate + CoA  (peroxisome)

2095. (No6)
   1.41004e-05 prot_Q86TX2 + pmet_HMR_3015 → arachidonate + CoA  (peroxisome)

2096. (No7)
   1.59642e-07 prot_Q3I5F7 + pmet_HMR_3015 → arachidonate + CoA  (peroxisome)

2097. (No8)
   1.59642e-07 prot_Q9UMR5 + pmet_HMR_3015 → arachidonate + CoA  (peroxisome)

2098. (arm)
   H2O + leukotriene A4 → pmet_HMR_1080  (cytosol)

2099. (arm)
   leukotriene C4 → pmet_HMR_1084  (extracellular)

2100. (arm)
   H2O + LTD4 → pmet_HMR_1085  (extracellular)

2101. (arm)
   CoA + N-acetyl-LTE4 → pmet_HMR_1088  (cytosol)

2102. (arm)
   CoA + N-acetyl-LTE4 → pmet_HMR_1091  (nucleus)

2103. (arm)
   5,6-epoxytetraene + H2O + NADP+ → pmet_HMR_1093  (cytosol)

2104. (arm)
   H+ + leukotriene A4 + NADPH + O2 → pmet_HMR_1096  (nucleus)

2105. (arm)
   13,14-dihydro-15-oxo-lipoxin A4 + NADP+ → pmet_HMR_1098  (cytosol)

2106. (arm)
   leukotriene B4 + NAD+ → pmet_HMR_1100  (cytosol)

2107. (arm)
   leukotriene B4 + NAD+ → pmet_HMR_1101  (mitochondria)

2108. (arm)
   leukotriene B4 + NADP+ → pmet_HMR_1102  (mitochondria)

2109. (arm)
   leukotriene B4 + NAD+ → pmet_HMR_1103  (endoplasmic reticulum)

2110. (arm)
   leukotriene B4 + NADP+ → pmet_HMR_1105  (peroxisome)

2111. (No1)
   1.12918e-06 prot_Q9BTZ2 + pmet_HMR_1105 → 12-keto-LTB4 + H+ + NADPH  (peroxisome)

2112. (No2)
   0.0059274 prot_P16152 + pmet_HMR_1105 → 12-keto-LTB4 + H+ + NADPH  (peroxisome)

2113. (No3)
   1.12918e-06 prot_O75828 + pmet_HMR_1105 → 12-keto-LTB4 + H+ + NADPH  (peroxisome)

2114. (arm)
   leukotriene B4 + NAD+ → pmet_HMR_1106  (peroxisome)

2115. (No1)
   1.12918e-06 prot_Q9BTZ2 + pmet_HMR_1106 → 12-keto-LTB4 + H+ + NADH  (peroxisome)

2116. (No2)
   0.0059274 prot_P16152 + pmet_HMR_1106 → 12-keto-LTB4 + H+ + NADH  (peroxisome)

2117. (No3)
   1.12918e-06 prot_O75828 + pmet_HMR_1106 → 12-keto-LTB4 + H+ + NADH  (peroxisome)

2118. (arm)
   12-keto-LTB4 + H+ + NADPH + O2 → pmet_HMR_1107  (cytosol)

2119. (arm)
   12-keto-LTB4 + H+ + NADPH + O2 → pmet_HMR_1108  (endoplasmic reticulum)

2120. (arm)
   12-oxo-20-hydroxy-LTB4 + H+ + NADPH + O2 → pmet_HMR_1109  (cytosol)

2121. (arm)
   12-oxo-20-hydroxy-LTB4 + H+ + NADPH + O2 → pmet_HMR_1110  (endoplasmic reticulum)

2122. (arm)
   12-oxo-20-dihydroxy-LTB4 + H+ + NADPH + O2 → pmet_HMR_1111  (cytosol)

2123. (arm)
   12-oxo-20-dihydroxy-LTB4 + H+ + NADPH + O2 → pmet_HMR_1112  (endoplasmic reticulum)

2124. (arm)
   12-oxo-10,11-dihydro-20-COOH-LTB4 + NADP+ → pmet_HMR_1116  (cytosol)

2125. (arm)
   12-oxo-10,11-dihydro-20-COOH-LTB4 + NADP+ → pmet_HMR_1117  (endoplasmic reticulum)

2126. (arm)
   12-keto-LTB4 + GSH → pmet_HMR_1119  (cytosol)

2127. (arm)
   12-keto-LTB4 + GSH → pmet_HMR_1120  (mitochondria)

2128. (arm)
   12-keto-LTB4 + GSH → pmet_HMR_1121  (endoplasmic reticulum)

2129. (arm)
   10,11-dihydro-12R-hydroxy-LTC4 + NADP+ → pmet_HMR_1123  (cytosol)

2130. (arm)
   10,11-dihydro-12R-hydroxy-LTC4 + NADP+ → pmet_HMR_1124  (mitochondria)

2131. (arm)
   H+ + leukotriene B4 + NADPH + O2 → pmet_HMR_1126  (cytosol)

2132. (arm)
   H+ + leukotriene B4 + NADPH + O2 → pmet_HMR_1127  (mitochondria)

2133. (arm)
   H+ + leukotriene B4 + NADPH + O2 → pmet_HMR_1128  (endoplasmic reticulum)

2134. (arm)
   20-OH-LTB4 + NAD+ → pmet_HMR_1129  (cytosol)

2135. (arm)
   20-OH-LTB4 + NAD+ → pmet_HMR_1130  (mitochondria)

2136. (arm)
   20-OH-LTB4 + NAD+ → pmet_HMR_1131  (endoplasmic reticulum)

2137. (arm)
   20-COOH-LTB4 + H+ + NADH → pmet_HMR_1132  (cytosol)

2138. (arm)
   20-COOH-LTB4 + H+ + NADH → pmet_HMR_1133  (mitochondria)

2139. (arm)
   20-COOH-LTB4 + H+ + NADH → pmet_HMR_1134  (endoplasmic reticulum)

2140. (arm)
   20-OH-LTB4 + H+ + NADPH + O2 → pmet_HMR_1137  (cytosol)

2141. (arm)
   20-OH-LTB4 + H+ + NADPH + O2 → pmet_HMR_1138  (endoplasmic reticulum)

2142. (arm)
   20-dihydroxy-LTB4 + H+ + NADPH + O2 → pmet_HMR_1139  (cytosol)

2143. (arm)
   20-dihydroxy-LTB4 + H+ + NADPH + O2 → pmet_HMR_1140  (endoplasmic reticulum)

2144. (arm)
   5-oxo-6-trans-LTB4 + H+ + NADPH → pmet_HMR_1146  (cytosol)

2145. (arm)
   5-oxo-6-trans-LTB4 + H+ + NADPH → pmet_HMR_1147  (mitochondria)

2146. (arm)
   5-oxo-6-trans-LTB4 + H+ + NADPH → pmet_HMR_1149  (cytosol)

2147. (arm)
   5-oxo-6-trans-LTB4 + H+ + NADPH → pmet_HMR_1150  (mitochondria)

2148. (arm)
   5-oxo-6-trans-LTB4 + H+ + NADPH → pmet_HMR_1151  (endoplasmic reticulum)

2149. (arm)
   6,7-dihydro-5-oxo-LTB4 + H+ + NADPH → pmet_HMR_1153  (cytosol)

2150. (arm)
   6,7-dihydro-5-oxo-LTB4 + H+ + NADPH → pmet_HMR_1154  (mitochondria)

2151. (arm)
   6,7-dihydro-5-oxo-LTB4 + H+ + NADPH → pmet_HMR_1155  (endoplasmic reticulum)

2152. (arm)
   5-oxo-12(R)-hydroxy-eicosa-(8E,10E,14Z)-trienoyl-CoA + AMP + PPi → pmet_HMR_1157  (cytosol)

2153. (arm)
   5-oxo-12(R)-hydroxy-eicosa-(8E,10E,14Z)-trienoyl-CoA + AMP + PPi → pmet_HMR_1158  (mitochondria)

2154. (arm)
   5-oxo-12(R)-hydroxy-eicosa-(8E,10E,14Z)-trienoyl-CoA + AMP + PPi → pmet_HMR_1159  (endoplasmic reticulum)

2155. (arm)
   5-oxo-12(R)-hydroxy-eicosa-(8E,10E,14Z)-trienoyl-CoA + O2 → pmet_HMR_1161  (mitochondria)

2156. (arm)
   5-oxo-12(R)-hydroxy-eicosa-(2E,8E,10E,14Z)-tetraenoyl-CoA + H2O → pmet_HMR_1163  (mitochondria)

2157. (arm)
   3(S),12(R)-dihydroxy-5-oxo-eicosa-(8E,10E,14Z)-trienoyl-CoA + NAD+ → pmet_HMR_1165  (mitochondria)

2158. (arm)
   3,5-dioxo-12(R)-hydroxy-eicosa-(8E,10E,14Z)-trienoyl-CoA + CoA → pmet_HMR_1167  (mitochondria)

2159. (arm)
   3-oxo-10(R)-hydroxy-octadeca-(6E,8E,12Z)-trienoyl-CoA + H2O → pmet_HMR_1170  (mitochondria)

2160. (arm)
   5-oxo-(6E)-12-epi-LTB4 + H+ + NADPH → pmet_HMR_1190  (cytosol)

2161. (arm)
   5-oxo-(6E)-12-epi-LTB4 + H+ + NADPH → pmet_HMR_1191  (mitochondria)

2162. (arm)
   5-oxo-(6E)-12-epi-LTB4 + H+ + NADPH → pmet_HMR_1193  (cytosol)

2163. (arm)
   5-oxo-(6E)-12-epi-LTB4 + H+ + NADPH → pmet_HMR_1194  (mitochondria)

2164. (arm)
   5-oxo-(6E)-12-epi-LTB4 + H+ + NADPH → pmet_HMR_1195  (endoplasmic reticulum)

2165. (arm)
   5-oxo-12(S)-hydroxy-eicosa-(8E,10E,14Z)-trienoyl-CoA + AMP + PPi → pmet_HMR_1200  (cytosol)

2166. (arm)
   5-oxo-12(S)-hydroxy-eicosa-(8E,10E,14Z)-trienoyl-CoA + AMP + PPi → pmet_HMR_1201  (mitochondria)

2167. (arm)
   5-oxo-12(S)-hydroxy-eicosa-(8E,10E,14Z)-trienoyl-CoA + AMP + PPi → pmet_HMR_1202  (endoplasmic reticulum)

2168. (arm)
   5-oxo-12(S)-hydroxy-eicosa-(8E,10E,14Z)-trienoyl-CoA + O2 → pmet_HMR_1204  (mitochondria)

2169. (arm)
   5-oxo-12(S)-hydroxy-eicosa-(2E,8E,10E,14Z)-tetraenoyl-CoA + H2O → pmet_HMR_1206  (mitochondria)

2170. (arm)
   3(S),12(S)-dihydroxy-5-oxo-eicosa-(8E,10E,14Z)-trienoyl-CoA + NAD+ → pmet_HMR_1208  (mitochondria)

2171. (arm)
   3,5-dioxo-12(S)-hydroxy-eicosa-(8E,10E,14Z)-trienoyl-CoA + CoA → pmet_HMR_1210  (mitochondria)

2172. (arm)
   3-oxo-10(S)-hydroxy-octadeca-(6E,8E,12Z)-trienoyl-CoA + H2O → pmet_HMR_1212  (mitochondria)

2173. (arm)
   12-keto-LTB4 + H+ + NADH → pmet_HMR_1228  (cytosol)

2174. (arm)
   12-keto-LTB4 + H+ + NADH → pmet_HMR_1229  (mitochondria)

2175. (arm)
   10,11-dihydro-12-oxo-LTB4 + H+ + NADPH → pmet_HMR_1231  (cytosol)

2176. (arm)
   10,11-dihydro-12-oxo-LTB4 + H+ + NADPH → pmet_HMR_1232  (mitochondria)

2177. (arm)
   10,11-dihydro-LTB4 + H+ + NADPH + O2 → pmet_HMR_1234  (cytosol)

2178. (arm)
   10,11-dihydro-LTB4 + H+ + NADPH + O2 → pmet_HMR_1235  (endoplasmic reticulum)

2179. (arm)
   20-OH-10,11-dihydro-LTB4 + H+ + NADPH + O2 → pmet_HMR_1236  (cytosol)

2180. (arm)
   20-OH-10,11-dihydro-LTB4 + H+ + NADPH + O2 → pmet_HMR_1237  (endoplasmic reticulum)

2181. (arm)
   10,11-dihydro-20-dihydroxy-LTB4 + H+ + NADPH + O2 → pmet_HMR_1238  (cytosol)

2182. (arm)
   10,11-dihydro-20-dihydroxy-LTB4 + H+ + NADPH + O2 → pmet_HMR_1239  (endoplasmic reticulum)

2183. (arm)
   20-COOH-10,11-dihydro-LTB4 + NADP+ → pmet_HMR_1244  (cytosol)

2184. (arm)
   20-COOH-10,11-dihydro-LTB4 + NADP+ → pmet_HMR_1245  (mitochondria)

2185. (arm)
   20-COOH-10,11-dihydro-LTB4 + NADP+ → pmet_HMR_1246  (peroxisome)

2186. (No1)
   1.12918e-06 prot_Q9BTZ2 + pmet_HMR_1246 → 20-COOH-LTB4 + H+ + NADPH  (peroxisome)

2187. (arm)
   20-COOH-LTB4 + ATP + CoA → pmet_HMR_1251  (peroxisome)

2188. (No1)
   4.59137e-06 prot_O60488 + pmet_HMR_1251 → 20-CoA-20-oxo-LTB4 + AMP + PPi  (peroxisome)

2189. (arm)
   20-CoA-20-oxo-LTB4 + O2 → pmet_HMR_1254  (peroxisome)

2190. (No1)
   12.5957 prot_O15254 + pmet_HMR_1254 → (18E)-20-oxo-20-CoA-LTB4 + H2O2  (peroxisome)

2191. (No1)
   (18E)-20-oxo-20-CoA-LTB4 + H2O + 1.52877e-07 prot_Q08426 → 20-CoA-20-oxo-18r-hydroxy-LTB4  (peroxisome)

2192. (arm)
   20-CoA-20-oxo-18r-hydroxy-LTB4 + NAD+ → pmet_HMR_1258  (peroxisome)

2193. (No1)
   1.52877e-07 prot_Q08426 + pmet_HMR_1258 → 18,20-dioxo-20-CoA-LTB4 + H+ + NADH  (peroxisome)

2194. (arm)
   18,20-dioxo-20-CoA-LTB4 + CoA → pmet_HMR_1260  (peroxisome)

2195. (No1)
   1.87688e-05 prot_P09110 + pmet_HMR_1260 → 18-CoA-18-oxo-dinor-LTB4 + acetyl-CoA  (peroxisome)

2196. (arm)
   18-CoA-18-oxo-dinor-LTB4 + H2O → pmet_HMR_1262  (peroxisome)

2197. (No1)
   1.41004e-05 prot_O00154 + pmet_HMR_1262 → CoA + omega-carboxy-trinor-LTB4  (peroxisome)

2198. (No2)
   1.41004e-05 prot_P49753 + pmet_HMR_1262 → CoA + omega-carboxy-trinor-LTB4  (peroxisome)

2199. (No3)
   1.41004e-05 prot_Q14032 + pmet_HMR_1262 → CoA + omega-carboxy-trinor-LTB4  (peroxisome)

2200. (No4)
   1.41004e-05 prot_Q8N9L9 + pmet_HMR_1262 → CoA + omega-carboxy-trinor-LTB4  (peroxisome)

2201. (No5)
   1.41004e-05 prot_Q86TX2 + pmet_HMR_1262 → CoA + omega-carboxy-trinor-LTB4  (peroxisome)

2202. (No6)
   1.59642e-07 prot_Q3I5F7 + pmet_HMR_1262 → CoA + omega-carboxy-trinor-LTB4  (peroxisome)

2203. (No2)
   1.87688e-05 prot_Q9ULV0 + pmet_HMR_1260 → 18-CoA-18-oxo-dinor-LTB4 + acetyl-CoA  (peroxisome)

2204. (No2)
   1.41723e-06 prot_P51659 + pmet_HMR_1258 → 18,20-dioxo-20-CoA-LTB4 + H+ + NADH  (peroxisome)

2205. (No2)
   12.5957 prot_Q15067 + pmet_HMR_1254 → (18E)-20-oxo-20-CoA-LTB4 + H2O2  (peroxisome)

2206. (reversible) (arm)
   20-CoA-20-oxo-LTB4 + AMP + PPi → pmet_HMR_1251_REV  (peroxisome)

2207. (reversible) (No1)
   4.59137e-06 prot_O60488 + pmet_HMR_1251_REV → 20-COOH-LTB4 + ATP + CoA  (peroxisome)

2208. (reversible) (No2)
   4.59137e-06 prot_Q96GR2 + pmet_HMR_1251_REV → 20-COOH-LTB4 + ATP + CoA  (peroxisome)

2209. (reversible) (No3)
   4.59137e-06 prot_O95573 + pmet_HMR_1251_REV → 20-COOH-LTB4 + ATP + CoA  (peroxisome)

2210. (reversible) (No4)
   4.59137e-06 prot_Q5FVE4 + pmet_HMR_1251_REV → 20-COOH-LTB4 + ATP + CoA  (peroxisome)

2211. (reversible) (No5)
   4.59137e-06 prot_O14975 + pmet_HMR_1251_REV → 20-COOH-LTB4 + ATP + CoA  (peroxisome)

2212. (reversible) (No6)
   4.59137e-06 prot_P33121 + pmet_HMR_1251_REV → 20-COOH-LTB4 + ATP + CoA  (peroxisome)

2213. (reversible) (No7)
   4.59137e-06 prot_Q9UKU0 + pmet_HMR_1251_REV → 20-COOH-LTB4 + ATP + CoA  (peroxisome)

2214. (reversible) (No8)
   4.59137e-06 prot_Q9ULC5 + pmet_HMR_1251_REV → 20-COOH-LTB4 + ATP + CoA  (peroxisome)

2215. (No2)
   4.59137e-06 prot_Q96GR2 + pmet_HMR_1251 → 20-CoA-20-oxo-LTB4 + AMP + PPi  (peroxisome)

2216. (No3)
   4.59137e-06 prot_O95573 + pmet_HMR_1251 → 20-CoA-20-oxo-LTB4 + AMP + PPi  (peroxisome)

2217. (No4)
   4.59137e-06 prot_Q5FVE4 + pmet_HMR_1251 → 20-CoA-20-oxo-LTB4 + AMP + PPi  (peroxisome)

2218. (No5)
   4.59137e-06 prot_O14975 + pmet_HMR_1251 → 20-CoA-20-oxo-LTB4 + AMP + PPi  (peroxisome)

2219. (No6)
   4.59137e-06 prot_P33121 + pmet_HMR_1251 → 20-CoA-20-oxo-LTB4 + AMP + PPi  (peroxisome)

2220. (No7)
   4.59137e-06 prot_Q9UKU0 + pmet_HMR_1251 → 20-CoA-20-oxo-LTB4 + AMP + PPi  (peroxisome)

2221. (No8)
   4.59137e-06 prot_Q9ULC5 + pmet_HMR_1251 → 20-CoA-20-oxo-LTB4 + AMP + PPi  (peroxisome)

2222. (No2)
   0.0059274 prot_P16152 + pmet_HMR_1246 → 20-COOH-LTB4 + H+ + NADPH  (peroxisome)

2223. (No3)
   1.12918e-06 prot_O75828 + pmet_HMR_1246 → 20-COOH-LTB4 + H+ + NADPH  (peroxisome)

2224. (arm)
   20-COOH-LTB4 + ATP + CoA → pmet_HMR_1248  (cytosol)

2225. (arm)
   20-COOH-LTB4 + ATP + CoA → pmet_HMR_1249  (mitochondria)

2226. (arm)
   20-COOH-LTB4 + ATP + CoA → pmet_HMR_1250  (endoplasmic reticulum)

2227. (arm)
   20-CoA-20-oxo-LTB4 + O2 → pmet_HMR_1253  (mitochondria)

2228. (arm)
   (18E)-20-oxo-20-CoA-LTB4 + H2O → pmet_HMR_1255  (mitochondria)

2229. (arm)
   20-CoA-20-oxo-18r-hydroxy-LTB4 + NAD+ → pmet_HMR_1257  (mitochondria)

2230. (arm)
   18,20-dioxo-20-CoA-LTB4 + CoA → pmet_HMR_1259  (mitochondria)

2231. (arm)
   18-CoA-18-oxo-dinor-LTB4 + H2O → pmet_HMR_1261  (mitochondria)

2232. (arm)
   10,11-dihydro-LTB4-CoA + AMP + PPi → pmet_HMR_1263  (cytosol)

2233. (arm)
   10,11-dihydro-LTB4-CoA + AMP + PPi → pmet_HMR_1264  (mitochondria)

2234. (arm)
   10,11-dihydro-LTB4-CoA + AMP + PPi → pmet_HMR_1265  (endoplasmic reticulum)

2235. (arm)
   10,11-dihydro-LTB4-CoA + O2 → pmet_HMR_1270  (mitochondria)

2236. (arm)
   5(S),12(R)-dihydroxy-eicosa-2,8-trans-6,14-cis-tetraenoyl-CoA + H2O → pmet_HMR_1272  (mitochondria)

2237. (arm)
   3(S),5(S),12(R)-trihydroxy-eicosa-8-trans-6,14-cis-trienoyl-CoA + NAD+ → pmet_HMR_1274  (mitochondria)

2238. (arm)
   3-oxo-5(S),12(R)-dihydroxy-eicosa-8-trans-6,14-cis-trienoyl-CoA + CoA → pmet_HMR_1276  (mitochondria)

2239. (arm)
   3(S),10(R)-OH-octadeca-6-trans-4,12-cis-trienoyl-CoA + H2O → pmet_HMR_1278  (mitochondria)

2240. (arm)
   10,11-dihydro-12-epi-LTB4 + NADP+ → pmet_HMR_1280  (cytosol)

2241. (arm)
   10,11-dihydro-12-epi-LTB4 + NADP+ → pmet_HMR_1281  (mitochondria)

2242. (arm)
   20-hydroxy-LTE4 + NAD+ → pmet_HMR_1288  (peroxisome)

2243. (No1)
   0.00406108 prot_Q8IWW8 + pmet_HMR_1288 → 20-oxo-LTE4 + H+ + NADH  (peroxisome)

2244. (arm)
   20-oxo-LTE4 + H2O + NAD+ → pmet_HMR_1289  (peroxisome)

2245. (No1)
   4.11523e-06 prot_P51648 + pmet_HMR_1289 → 20-COOH-LTE4 + H+ + NADH  (peroxisome)

2246. (reversible) (arm)
   20-COOH-LTE4 + ATP + CoA → pmet_HMR_1290_REV  (peroxisome)

2247. (reversible) (No1)
   4.59137e-06 prot_O60488 + pmet_HMR_1290_REV → 20-COOH-LTE4-CoA + AMP + PPi  (peroxisome)

2248. (arm)
   20-COOH-LTE4-CoA + AMP + PPi → pmet_HMR_1290  (peroxisome)

2249. (No1)
   4.59137e-06 prot_O60488 + pmet_HMR_1290 → 20-COOH-LTE4 + ATP + CoA  (peroxisome)

2250. (No2)
   4.59137e-06 prot_Q96GR2 + pmet_HMR_1290 → 20-COOH-LTE4 + ATP + CoA  (peroxisome)

2251. (No3)
   4.59137e-06 prot_O95573 + pmet_HMR_1290 → 20-COOH-LTE4 + ATP + CoA  (peroxisome)

2252. (No4)
   4.59137e-06 prot_Q5FVE4 + pmet_HMR_1290 → 20-COOH-LTE4 + ATP + CoA  (peroxisome)

2253. (No5)
   4.59137e-06 prot_O14975 + pmet_HMR_1290 → 20-COOH-LTE4 + ATP + CoA  (peroxisome)

2254. (No6)
   4.59137e-06 prot_P33121 + pmet_HMR_1290 → 20-COOH-LTE4 + ATP + CoA  (peroxisome)

2255. (No7)
   4.59137e-06 prot_Q9UKU0 + pmet_HMR_1290 → 20-COOH-LTE4 + ATP + CoA  (peroxisome)

2256. (No8)
   4.59137e-06 prot_Q9ULC5 + pmet_HMR_1290 → 20-COOH-LTE4 + ATP + CoA  (peroxisome)

2257. (arm)
   20-COOH-LTE4-CoA + O2 → pmet_HMR_1291  (peroxisome)

2258. (No1)
   12.5957 prot_O15254 + pmet_HMR_1291 → (18E)-20-oxo-20-CoA-LTE4 + H2O2  (peroxisome)

2259. (No1)
   (18E)-20-oxo-20-CoA-LTE4 + H2O + 1.52877e-07 prot_Q08426 → 18(R)-hydroxy-20-oxo-20-CoA-LTE4  (peroxisome)

2260. (arm)
   18(R)-hydroxy-20-oxo-20-CoA-LTE4 + NAD+ → pmet_HMR_1293  (peroxisome)

2261. (No1)
   1.52877e-07 prot_Q08426 + pmet_HMR_1293 → 20-COOH-18-oxo-LTE4-CoA + H+ + NADH  (peroxisome)

2262. (arm)
   20-COOH-18-oxo-LTE4-CoA + CoA → pmet_HMR_1294  (peroxisome)

2263. (No1)
   1.87688e-05 prot_P09110 + pmet_HMR_1294 → acetyl-CoA + omega-COOH-dinor-LTE4-CoA  (peroxisome)

2264. (arm)
   O2 + omega-COOH-dinor-LTE4-CoA → pmet_HMR_1296  (peroxisome)

2265. (No1)
   12.5957 prot_O15254 + pmet_HMR_1296 → 18-COOH-(16E)-dinor-LTE5-CoA + 7 H+  (peroxisome)

2266. (reversible) (arm)
   18-COOH-(16E)-dinor-LTE5-CoA + 6 H+ + NADPH → pmet_HMR_1297_REV  (peroxisome)

2267. (reversible) (No1)
   2.79517e-05 prot_Q16698 + pmet_HMR_1297_REV → 18-COOH-(15E)-dinor-LTE4-CoA + NADP+  (peroxisome)

2268. (arm)
   18-COOH-(15E)-dinor-LTE4-CoA + NADP+ → pmet_HMR_1297  (peroxisome)

2269. (No1)
   2.79517e-05 prot_Q16698 + pmet_HMR_1297 → 18-COOH-(16E)-dinor-LTE5-CoA + 6 H+ + NADPH  (peroxisome)

2270. (No2)
   2.79517e-05 prot_Q9NUI1 + pmet_HMR_1297 → 18-COOH-(16E)-dinor-LTE5-CoA + 6 H+ + NADPH  (peroxisome)

2271. (reversible) (arm)
   18-COOH-(15E)-dinor-LTE4-CoA → pmet_HMR_1298_REV  (peroxisome)

2272. (reversible) (No1)
   1.52877e-07 prot_Q08426 + pmet_HMR_1298_REV → 16e-18-oxo-18-CoA-dinor-LTE4  (peroxisome)

2273. (arm)
   16e-18-oxo-18-CoA-dinor-LTE4 → pmet_HMR_1298  (peroxisome)

2274. (No1)
   1.52877e-07 prot_Q08426 + pmet_HMR_1298 → 18-COOH-(15E)-dinor-LTE4-CoA  (peroxisome)

2275. (No2)
   9.59674e-06 prot_P42126 + pmet_HMR_1298 → 18-COOH-(15E)-dinor-LTE4-CoA  (peroxisome)

2276. (No3)
   9.59674e-06 prot_O75521 + pmet_HMR_1298 → 18-COOH-(15E)-dinor-LTE4-CoA  (peroxisome)

2277. (No1)
   16e-18-oxo-18-CoA-dinor-LTE4 + H2O + 1.52877e-07 prot_Q08426 → 16(S)-hydroxy-18-oxo-18-CoA-LTE4  (peroxisome)

2278. (arm)
   16(S)-hydroxy-18-oxo-18-CoA-LTE4 + NAD+ → pmet_HMR_1300  (peroxisome)

2279. (No1)
   1.52877e-07 prot_Q08426 + pmet_HMR_1300 → 16,18-oxo-18-CoA-dinor-LTE4 + H+ + NADH  (peroxisome)

2280. (No2)
   1.41723e-06 prot_P51659 + pmet_HMR_1300 → 16,18-oxo-18-CoA-dinor-LTE4 + H+ + NADH  (peroxisome)

2281. (arm)
   16e-18-oxo-18-CoA-dinor-LTE4 + CoA → pmet_HMR_1301  (peroxisome)

2282. (No1)
   1.87688e-05 prot_P09110 + pmet_HMR_1301 → acetyl-CoA + 5 H+ + omega-COOH-tetranor-LTE3-CoA  (peroxisome)

2283. (arm)
   H2O + omega-COOH-tetranor-LTE3-CoA → pmet_HMR_1302  (peroxisome)

2284. (No1)
   0.01258 prot_O14734 + pmet_HMR_1302 → CoA + omega-COOH-tetranor-LTE3  (peroxisome)

2285. (No2)
   1.41004e-05 prot_Q14032 + pmet_HMR_1302 → CoA + omega-COOH-tetranor-LTE3  (peroxisome)

2286. (arm)
   5 H+ + O2 + omega-COOH-tetranor-LTE3-CoA → pmet_HMR_1303  (peroxisome)

2287. (No1)
   12.5957 prot_O15254 + pmet_HMR_1303 → (13E)-tetranor-16-oxo-16-CoA-LTE4 + H2O2  (peroxisome)

2288. (arm)
   (13E)-tetranor-16-oxo-16-CoA-LTE4 + H2O → pmet_HMR_1304  (peroxisome)

2289. (No1)
   1.41004e-05 prot_O00154 + pmet_HMR_1304 → (13E)-tetranor-16-carboxy-LTE4 + CoA  (peroxisome)

2290. (No2)
   1.41004e-05 prot_P49753 + pmet_HMR_1304 → (13E)-tetranor-16-carboxy-LTE4 + CoA  (peroxisome)

2291. (No3)
   1.41004e-05 prot_Q14032 + pmet_HMR_1304 → (13E)-tetranor-16-carboxy-LTE4 + CoA  (peroxisome)

2292. (No4)
   1.41004e-05 prot_Q8N9L9 + pmet_HMR_1304 → (13E)-tetranor-16-carboxy-LTE4 + CoA  (peroxisome)

2293. (No5)
   1.41004e-05 prot_Q86TX2 + pmet_HMR_1304 → (13E)-tetranor-16-carboxy-LTE4 + CoA  (peroxisome)

2294. (No6)
   1.59642e-07 prot_Q3I5F7 + pmet_HMR_1304 → (13E)-tetranor-16-carboxy-LTE4 + CoA  (peroxisome)

2295. (No2)
   12.5957 prot_Q15067 + pmet_HMR_1303 → (13E)-tetranor-16-oxo-16-CoA-LTE4 + H2O2  (peroxisome)

2296. (No2)
   1.87688e-05 prot_Q9ULV0 + pmet_HMR_1301 → acetyl-CoA + 5 H+ + omega-COOH-tetranor-LTE3-CoA  (peroxisome)

2297. (reversible) (No2)
   9.59674e-06 prot_P42126 + pmet_HMR_1298_REV → 16e-18-oxo-18-CoA-dinor-LTE4  (peroxisome)

2298. (reversible) (No3)
   9.59674e-06 prot_O75521 + pmet_HMR_1298_REV → 16e-18-oxo-18-CoA-dinor-LTE4  (peroxisome)

2299. (reversible) (No2)
   2.79517e-05 prot_Q9NUI1 + pmet_HMR_1297_REV → 18-COOH-(15E)-dinor-LTE4-CoA + NADP+  (peroxisome)

2300. (No2)
   12.5957 prot_Q15067 + pmet_HMR_1296 → 18-COOH-(16E)-dinor-LTE5-CoA + 7 H+  (peroxisome)

2301. (reversible) (arm)
   H2O + omega-COOH-dinor-LTE4-CoA → pmet_HMR_1295_REV  (peroxisome)

2302. (reversible) (No1)
   1.41004e-05 prot_O00154 + pmet_HMR_1295_REV → 18-COOH-LTE4 + CoA  (peroxisome)

2303. (arm)
   18-COOH-LTE4 + CoA → pmet_HMR_1295  (peroxisome)

2304. (No1)
   1.41004e-05 prot_O00154 + pmet_HMR_1295 → H2O + omega-COOH-dinor-LTE4-CoA  (peroxisome)

2305. (No2)
   1.41004e-05 prot_P49753 + pmet_HMR_1295 → H2O + omega-COOH-dinor-LTE4-CoA  (peroxisome)

2306. (No3)
   1.41004e-05 prot_Q14032 + pmet_HMR_1295 → H2O + omega-COOH-dinor-LTE4-CoA  (peroxisome)

2307. (No4)
   1.41004e-05 prot_Q8N9L9 + pmet_HMR_1295 → H2O + omega-COOH-dinor-LTE4-CoA  (peroxisome)

2308. (No5)
   1.41004e-05 prot_Q86TX2 + pmet_HMR_1295 → H2O + omega-COOH-dinor-LTE4-CoA  (peroxisome)

2309. (No6)
   1.59642e-07 prot_Q3I5F7 + pmet_HMR_1295 → H2O + omega-COOH-dinor-LTE4-CoA  (peroxisome)

2310. (reversible) (No2)
   1.41004e-05 prot_P49753 + pmet_HMR_1295_REV → 18-COOH-LTE4 + CoA  (peroxisome)

2311. (reversible) (No3)
   1.41004e-05 prot_Q14032 + pmet_HMR_1295_REV → 18-COOH-LTE4 + CoA  (peroxisome)

2312. (reversible) (No4)
   1.41004e-05 prot_Q8N9L9 + pmet_HMR_1295_REV → 18-COOH-LTE4 + CoA  (peroxisome)

2313. (reversible) (No5)
   1.41004e-05 prot_Q86TX2 + pmet_HMR_1295_REV → 18-COOH-LTE4 + CoA  (peroxisome)

2314. (reversible) (No6)
   1.59642e-07 prot_Q3I5F7 + pmet_HMR_1295_REV → 18-COOH-LTE4 + CoA  (peroxisome)

2315. (No2)
   1.87688e-05 prot_Q9ULV0 + pmet_HMR_1294 → acetyl-CoA + omega-COOH-dinor-LTE4-CoA  (peroxisome)

2316. (No2)
   1.41723e-06 prot_P51659 + pmet_HMR_1293 → 20-COOH-18-oxo-LTE4-CoA + H+ + NADH  (peroxisome)

2317. (No2)
   12.5957 prot_Q15067 + pmet_HMR_1291 → (18E)-20-oxo-20-CoA-LTE4 + H2O2  (peroxisome)

2318. (reversible) (No2)
   4.59137e-06 prot_Q96GR2 + pmet_HMR_1290_REV → 20-COOH-LTE4-CoA + AMP + PPi  (peroxisome)

2319. (reversible) (No3)
   4.59137e-06 prot_O95573 + pmet_HMR_1290_REV → 20-COOH-LTE4-CoA + AMP + PPi  (peroxisome)

2320. (reversible) (No4)
   4.59137e-06 prot_Q5FVE4 + pmet_HMR_1290_REV → 20-COOH-LTE4-CoA + AMP + PPi  (peroxisome)

2321. (reversible) (No5)
   4.59137e-06 prot_O14975 + pmet_HMR_1290_REV → 20-COOH-LTE4-CoA + AMP + PPi  (peroxisome)

2322. (reversible) (No6)
   4.59137e-06 prot_P33121 + pmet_HMR_1290_REV → 20-COOH-LTE4-CoA + AMP + PPi  (peroxisome)

2323. (reversible) (No7)
   4.59137e-06 prot_Q9UKU0 + pmet_HMR_1290_REV → 20-COOH-LTE4-CoA + AMP + PPi  (peroxisome)

2324. (reversible) (No8)
   4.59137e-06 prot_Q9ULC5 + pmet_HMR_1290_REV → 20-COOH-LTE4-CoA + AMP + PPi  (peroxisome)

2325. (No2)
   4.11523e-06 prot_P05091 + pmet_HMR_1289 → 20-COOH-LTE4 + H+ + NADH  (peroxisome)

2326. (No3)
   4.11523e-06 prot_P30837 + pmet_HMR_1289 → 20-COOH-LTE4 + H+ + NADH  (peroxisome)

2327. (No4)
   3.6075e-05 prot_P49189 + pmet_HMR_1289 → 20-COOH-LTE4 + H+ + NADH  (peroxisome)

2328. (No5)
   0.0036075 prot_P49419 + pmet_HMR_1289 → 20-COOH-LTE4 + H+ + NADH  (peroxisome)

2329. (No2)
   1.12918e-06 prot_P28332 + pmet_HMR_1288 → 20-oxo-LTE4 + H+ + NADH  (peroxisome)

2330. (No3)
   1.12918e-06 prot_P07327 + pmet_HMR_1288 → 20-oxo-LTE4 + H+ + NADH  (peroxisome)

2331. (No4)
   1.12918e-06 prot_P40394 + pmet_HMR_1288 → 20-oxo-LTE4 + H+ + NADH  (peroxisome)

2332. (No5)
   1.12918e-06 prot_P00325 + pmet_HMR_1288 → 20-oxo-LTE4 + H+ + NADH  (peroxisome)

2333. (No6)
   3.85802e-09 prot_P11766 + pmet_HMR_1288 → 20-oxo-LTE4 + H+ + NADH  (peroxisome)

2334. (No7)
   1.12918e-06 prot_P08319 + pmet_HMR_1288 → 20-oxo-LTE4 + H+ + NADH  (peroxisome)

2335. (No8)
   1.12918e-06 prot_P00326 + pmet_HMR_1288 → 20-oxo-LTE4 + H+ + NADH  (peroxisome)

2336. (arm)
   H2O + leukotriene C4 → pmet_HMR_4796  (cytosol)

2337. (arm)
   H2O + leukotriene C4 → pmet_HMR_8548  (endoplasmic reticulum)

2338. (arm)
   arachidonate + H+ + NADPH + 2 O2 → pmet_HMR_8557  (cytosol)

2339. (arm)
   arachidonate + H+ + NADPH + 2 O2 → pmet_HMR_8558  (endoplasmic reticulum)

2340. (arm)
   prostaglandin D2 → pmet_HMR_8559  (endoplasmic reticulum)

2341. (arm)
   prostaglandin E2 → pmet_HMR_8560  (endoplasmic reticulum)

2342. (arm)
   H2O + propanoyl-CoA → pmet_HMR_0154  (cytosol)

2343. (arm)
   H2O + lauroyl-CoA → pmet_HMR_0189  (cytosol)

2344. (arm)
   H2O + tridecanoyl-CoA → pmet_HMR_0193  (cytosol)

2345. (arm)
   H2O + myristoyl-CoA → pmet_HMR_0197  (cytosol)

2346. (arm)
   (9E)-tetradecenoyl-CoA + H2O → pmet_HMR_0201  (cytosol)

2347. (arm)
   (7Z)-tetradecenoyl-CoA + H2O → pmet_HMR_0206  (cytosol)

2348. (arm)
   5-tetradecenoyl-CoA + H2O → pmet_HMR_0210  (cytosol)

2349. (arm)
   H2O + pentadecanoyl-CoA → pmet_HMR_0214  (cytosol)

2350. (arm)
   H2O + palmitoyl-CoA → pmet_HMR_0223  (cytosol)

2351. (arm)
   H2O + palmitoleoyl-CoA → pmet_HMR_0230  (cytosol)

2352. (arm)
   7-hexadecenoyl-CoA + H2O → pmet_HMR_0234  (cytosol)

2353. (arm)
   H2O + heptadecanoyl-CoA → pmet_HMR_0238  (cytosol)

2354. (arm)
   (10Z)-heptadecenoyl-CoA + H2O → pmet_HMR_0242  (cytosol)

2355. (arm)
   9-heptadecenoyl-CoA + H2O → pmet_HMR_0246  (cytosol)

2356. (arm)
   H2O + stearoyl-CoA → pmet_HMR_0250  (cytosol)

2357. (arm)
   (13Z)-octadecenoyl-CoA + H2O → pmet_HMR_0256  (cytosol)

2358. (arm)
   cis-vaccenoyl-CoA + H2O → pmet_HMR_0260  (cytosol)

2359. (arm)
   H2O + oleoyl-CoA → pmet_HMR_0264  (cytosol)

2360. (arm)
   (9E)-octadecenoyl-CoA + H2O → pmet_HMR_0268  (cytosol)

2361. (arm)
   (7Z)-octadecenoyl-CoA + H2O → pmet_HMR_0272  (cytosol)

2362. (arm)
   (6Z,9Z)-octadecadienoyl-CoA + H2O → pmet_HMR_0276  (cytosol)

2363. (arm)
   H2O + nonadecanoyl-CoA → pmet_HMR_0280  (cytosol)

2364. (arm)
   eicosanoyl-CoA + H2O → pmet_HMR_0284  (cytosol)

2365. (arm)
   (13Z)-eicosenoyl-CoA + H2O → pmet_HMR_0290  (cytosol)

2366. (arm)
   (11Z)-eicosenoyl-CoA + H2O → pmet_HMR_0294  (cytosol)

2367. (arm)
   9-eicosenoyl-CoA + H2O → pmet_HMR_0298  (cytosol)

2368. (arm)
   (8Z,11Z)-eicosadienoyl-CoA + H2O → pmet_HMR_0302  (cytosol)

2369. (arm)
   (5Z,8Z,11Z)-eicosatrienoyl-CoA + H2O → pmet_HMR_0306  (cytosol)

2370. (arm)
   H2O + heneicosanoyl-CoA → pmet_HMR_0310  (cytosol)

2371. (arm)
   docosanoyl-CoA + H2O → pmet_HMR_0314  (cytosol)

2372. (arm)
   (13Z)-docosenoyl-CoA + H2O → pmet_HMR_0320  (cytosol)

2373. (arm)
   (11Z)-docosenoyl-CoA + H2O → pmet_HMR_0324  (cytosol)

2374. (arm)
   H2O + tricosanoyl-CoA → pmet_HMR_0328  (cytosol)

2375. (arm)
   H2O + tetracosanoyl-CoA → pmet_HMR_0332  (cytosol)

2376. (arm)
   (15Z)-tetracosenoyl-CoA + H2O → pmet_HMR_0338  (cytosol)

2377. (arm)
   H2O + hexacosanoyl-CoA → pmet_HMR_0342  (cytosol)

2378. (arm)
   H2O + hexacosenoyl-CoA → pmet_HMR_0346  (cytosol)

2379. (arm)
   H2O + linolenoyl-CoA → pmet_HMR_0350  (cytosol)

2380. (arm)
   (6Z,9Z,12Z,15Z)-octadecatetraenoyl-CoA + H2O → pmet_HMR_0354  (cytosol)

2381. (arm)
   (8Z,11Z,14Z,17Z)-eicosatetraenoyl-CoA + H2O → pmet_HMR_0358  (cytosol)

2382. (arm)
   (5Z,8Z,11Z,14Z,17Z)-eicosapentaenoyl-CoA + H2O → pmet_HMR_0362  (cytosol)

2383. (arm)
   (7Z,10Z,13Z,16Z,19Z)-docosapentaenoyl-CoA + H2O → pmet_HMR_0366  (cytosol)

2384. (arm)
   (9Z,12Z,15Z,18Z,21Z)-tetracosapentaenoyl-CoA + H2O → pmet_HMR_0370  (cytosol)

2385. (arm)
   (6Z,9Z,12Z,15Z,18Z,21Z)-tetracosahexaenoyl-CoA + H2O → pmet_HMR_0374  (cytosol)

2386. (arm)
   (4Z,7Z,10Z,13Z,16Z,19Z)-docosahexaenoyl-CoA + H2O → pmet_HMR_0378  (cytosol)

2387. (arm)
   (11Z,14Z,17Z)-eicosatrienoyl-CoA + H2O → pmet_HMR_0382  (cytosol)

2388. (arm)
   13,16,19-docosatrienoyl-CoA + H2O → pmet_HMR_0386  (cytosol)

2389. (arm)
   10,13,16,19-docosatetraenoyl-CoA + H2O → pmet_HMR_0390  (cytosol)

2390. (arm)
   12,15,18,21-tetracosatetraenoyl-CoA + H2O → pmet_HMR_0394  (cytosol)

2391. (arm)
   H2O + linoleoyl-CoA → pmet_HMR_0398  (cytosol)

2392. (arm)
   gamma-linolenoyl-CoA + H2O → pmet_HMR_0402  (cytosol)

2393. (arm)
   dihomo-gamma-linolenoyl-CoA + H2O → pmet_HMR_0406  (cytosol)

2394. (arm)
   arachidonyl-CoA + H2O → pmet_HMR_0410  (cytosol)

2395. (arm)
   (7Z,10Z,13Z,16Z)-docosatetraenoyl-CoA + H2O → pmet_HMR_0414  (cytosol)

2396. (arm)
   (9Z,12Z,15Z,18Z)-tetracosatetraenoyl-CoA + H2O → pmet_HMR_0418  (cytosol)

2397. (arm)
   (6Z,9Z,12Z,15Z,18Z)-tetracosapentaenoyl-CoA + H2O → pmet_HMR_0422  (cytosol)

2398. (arm)
   (4Z,7Z,10Z,13Z,16Z)-docosapentaenoyl-CoA + H2O → pmet_HMR_0426  (cytosol)

2399. (arm)
   (11Z,14Z)-eicosadienoyl-CoA + H2O → pmet_HMR_0430  (cytosol)

2400. (arm)
   (13Z,16Z)-docosadienoyl-CoA + H2O → pmet_HMR_0434  (cytosol)

2401. (arm)
   10,13,16-docosatrienoyl-CoA + H2O → pmet_HMR_0438  (cytosol)

2402. (arm)
   butyryl-CoA + L-carnitine → pmet_HMR_0159  (cytosol)

2403. (arm)
   CoA + O-acetylcarnitine → pmet_HMR_2591  (cytosol)

2404. (arm)
   CoA + O-propanoylcarnitine → pmet_HMR_2594  (cytosol)

2405. (arm)
   CoA + malonyl-carnitin → pmet_HMR_2599  (cytosol)

2406. (arm)
   CoA + dodecanoylcarnitine → pmet_HMR_2602  (cytosol)

2407. (arm)
   CoA + tridecanoylcarnitine → pmet_HMR_2605  (cytosol)

2408. (arm)
   CoA + tetradecanoylcarnitine → pmet_HMR_2608  (cytosol)

2409. (arm)
   (9E)-tetradecenoyl-CoA + L-carnitine → pmet_HMR_2611  (cytosol)

2410. (arm)
   (7Z)-tetradecenoyl-CoA + L-carnitine → pmet_HMR_2614  (cytosol)

2411. (arm)
   5-tetradecenoyl-CoA + L-carnitine → pmet_HMR_2620  (cytosol)

2412. (arm)
   CoA + pentadecanoylcarnitine → pmet_HMR_2623  (cytosol)

2413. (arm)
   CoA + L-palmitoylcarnitine → pmet_HMR_2626  (cytosol)

2414. (arm)
   7-hexadecenoyl-CoA + L-carnitine → pmet_HMR_2633  (cytosol)

2415. (arm)
   CoA + palmitoleoyl-carnitine → pmet_HMR_2636  (cytosol)

2416. (arm)
   CoA + heptadecanoylcarnitine → pmet_HMR_2642  (cytosol)

2417. (arm)
   (10Z)-heptadecenoyl-CoA + L-carnitine → pmet_HMR_2648  (cytosol)

2418. (arm)
   9-heptadecenoyl-CoA + L-carnitine → pmet_HMR_2651  (cytosol)

2419. (arm)
   CoA + stearoylcarnitine → pmet_HMR_2654  (cytosol)

2420. (arm)
   (13Z)-octadecenoyl-CoA + L-carnitine → pmet_HMR_2657  (cytosol)

2421. (arm)
   CoA + octadecenoylcarnitine(7) → pmet_HMR_2660  (cytosol)

2422. (arm)
   CoA + L-oleoylcarnitine → pmet_HMR_2663  (cytosol)

2423. (arm)
   (9E)-octadecenoyl-CoA + L-carnitine → pmet_HMR_2666  (cytosol)

2424. (arm)
   (7Z)-octadecenoyl-CoA + L-carnitine → pmet_HMR_2669  (cytosol)

2425. (arm)
   (6Z,9Z)-octadecadienoyl-CoA + L-carnitine → pmet_HMR_2672  (cytosol)

2426. (arm)
   CoA + nonadecanoylcarnitine → pmet_HMR_2675  (cytosol)

2427. (arm)
   CoA + eicosanoylcarnitine → pmet_HMR_2678  (cytosol)

2428. (arm)
   (13Z)-eicosenoyl-CoA + L-carnitine → pmet_HMR_2681  (cytosol)

2429. (arm)
   (11Z)-eicosenoyl-CoA + L-carnitine → pmet_HMR_2684  (cytosol)

2430. (arm)
   9-eicosenoyl-CoA + L-carnitine → pmet_HMR_2687  (cytosol)

2431. (arm)
   (8Z,11Z)-eicosadienoyl-CoA + L-carnitine → pmet_HMR_2690  (cytosol)

2432. (arm)
   (5Z,8Z,11Z)-eicosatrienoyl-CoA + L-carnitine → pmet_HMR_2693  (cytosol)

2433. (arm)
   CoA + heneicosanoylcarnitine → pmet_HMR_2699  (cytosol)

2434. (arm)
   CoA + docosanoylcarnitine → pmet_HMR_2702  (cytosol)

2435. (arm)
   (13Z)-docosenoyl-CoA + L-carnitine → pmet_HMR_2705  (cytosol)

2436. (arm)
   (11Z)-docosenoyl-CoA + L-carnitine → pmet_HMR_2708  (cytosol)

2437. (arm)
   CoA + octadecatrienoylcarnitine → pmet_HMR_2711  (cytosol)

2438. (arm)
   (6Z,9Z,12Z,15Z)-octadecatetraenoyl-CoA + L-carnitine → pmet_HMR_2714  (cytosol)

2439. (arm)
   (8Z,11Z,14Z,17Z)-eicosatetraenoyl-CoA + L-carnitine → pmet_HMR_2717  (cytosol)

2440. (arm)
   (5Z,8Z,11Z,14Z,17Z)-eicosapentaenoyl-CoA + L-carnitine → pmet_HMR_2720  (cytosol)

2441. (arm)
   (7Z,10Z,13Z,16Z,19Z)-docosapentaenoyl-CoA + L-carnitine → pmet_HMR_2726  (cytosol)

2442. (arm)
   (4Z,7Z,10Z,13Z,16Z,19Z)-docosahexaenoyl-CoA + L-carnitine → pmet_HMR_2730  (cytosol)